Nucleotide salvage pathway in Streptococcus constellatus subsp. constellatus SK53
Subsystem of AGORA 1.03 Streptococcus constellatus subsp. constellatus SK53, a genome-scale metabolic model of Streptococcus constellatus subsp. constellatus SK53. It holds 4 reactions and 4 genes.

1. Adenine Phosphoribosyltransferase (ADPT), EC 2.4.2.7, 2.4.2.8
   Adenine + 5-Phospho-alpha-D-ribose 1-diphosphate => AMP + Diphosphate  (cytosol)
   Genes: g.24158.CDS.1193

2. Guanine Phosphoribosyltransferase (GUAPRT), EC 2.4.2.22, 2.4.2.7, 2.4.2.8
   Guanine + 5-Phospho-alpha-D-ribose 1-diphosphate => GMP + Diphosphate  (cytosol)
   Genes: g.24158.CDS.1585

3. Hypoxanthine Phosphoribosyltransferase (Hypoxanthine) (HXPRT), EC 2.4.2.8
   Hypoxanthine + 5-Phospho-alpha-D-ribose 1-diphosphate => IMP + Diphosphate  (cytosol)
   Genes: g.24158.CDS.1585

4. uracil phosphoribosyltransferase (UPPRT), EC 2.4.2.9
   5-Phospho-alpha-D-ribose 1-diphosphate + uracil => Diphosphate + UMP  (cytosol)
   Genes: g.24158.CDS.69 and (g.24158.CDS.482 or g.24158.CDS.69)